One subsystem of KBase model GCF_000191145.1, a genome-scale metabolic model of Acinetobacter pittii PHEA-2: 3 reactions and 3 genes.
The model file names no subsystems; reactions are grouped by the subsystem or pathway that their identifiers have in BiGG, VMH, KEGG or MetaCyc, so a group may be only a fragment of its pathway.

1. 6-Carboxyhexanoyl-CoA:L-alanine C-carboxyhexanoyltransferase (decarboxylating), EC 2.3.1.47
   L-Alanine + H+ + Pimeloyl-CoA -> CoA + CO2 + 8-Amino-7-oxononanoate  (cytosol)
   Genes: bioF [BDGL_000077]

2. S-Adenosyl-L-methionine:8-amino-7-oxononanoate aminotransferase, EC 2.6.1.62
   S-Adenosyl-L-methionine + 8-Amino-7-oxononanoate <-> 7-8-Diaminononanoate + S-Adenosyl-4-methylthio-2-oxobutanoate  (cytosol)
   Genes: bioA [BDGL_000076]

3. 7,8-Diaminononanoate:carbon-dioxide cyclo-ligase, EC 6.3.3.3
   ATP + CO2 + 7-8-Diaminononanoate -> ADP + Phosphate + 3 H+ + Dethiobiotin  (cytosol)
   Genes: bioD [BDGL_000079]

Genes: bioA, bioD, bioF

Subsystem: Biotin metabolism